A KEGG organism pathway
Organism: Sphingobium sp. AntQ-1 (Prokaryotes > Bacteria > Alphaproteobacteria > Sphingobium)
The steps and any description are KEGG's general ones. This genome's genes are matched to them by orthology.
Only part of this genome's gene assignments is listed here.

[Genes]
* dhfrIII (sphantq_03106): dihydrofolate reductase [K00287; EC 1.5.1.3]
* metH_1 (sphantq_01240): 5-methyltetrahydrofolate--homocysteine methyltransferase [K00548; EC 2.1.1.13]
* metH_2 (sphantq_01241): 5-methyltetrahydrofolate--homocysteine methyltransferase [K00548; EC 2.1.1.13]
* thyA_1 (sphantq_01730): thymidylate synthase [K00560; EC 2.1.1.45]
* thyA_2 (sphantq_03411): thymidylate synthase [K00560; EC 2.1.1.45]
* glyA2 (sphantq_00248): glycine hydroxymethyltransferase [K00600; EC 2.1.2.1]

The pathway described above: Folate transport and metabolism - Sphingobium sp. AntQ-1
KEGG pathway spag04981
Class: Organismal Systems > Digestive system
